One subsystem of blankName (saracardoso/Metabolic_Models), a genome-scale metabolic model of Homo sapiens: 118 reactions and 107 genes.

reaction | equation | compartment | EC | gene rule | PMID
MAR00931 | arachidonate + H+ + NADPH + O2 → 7-HETE + H2O + NADP+ | cytosol | 1.14.14.1 | CYP3A43 or CYP2D6 or CYP3A5 or CYP2C18 or CYP2E1 or CYP2J2 or CYP19A1 or CYP1B1 or CYP2C9 or CYP2C8 or CYP1A1 or CYP1A2 or CYP4B1 or CYP2U1 or CYP3A4 or CYP3A7 or CYP2C19 or CYP2S1 or CYP4F11 or CYP4Z1 or CYP4F12 or CYP4X1 or CYP4F8 or CYP2B6 or CYP2F1 or CYP2A13 or CYP2A7 or CYP2A6 or CYP3A7-CYP3A51P | -
MAR00932 | arachidonate + H+ + NADPH + O2 → 8-HETE + H2O + NADP+ | cytosol | 1.14.14.1 | CYP3A43 or CYP2D6 or CYP3A5 or CYP2C18 or CYP2E1 or CYP2J2 or CYP19A1 or CYP1B1 or CYP2C9 or CYP2C8 or CYP1A1 or CYP1A2 or CYP4B1 or CYP2U1 or CYP3A4 or CYP3A7 or CYP2C19 or CYP2S1 or CYP4F11 or CYP4Z1 or CYP4F12 or CYP4X1 or CYP4F8 or CYP2B6 or CYP2F1 or CYP2A13 or CYP2A7 or CYP2A6 or CYP3A7-CYP3A51P | -
MAR00933 | arachidonate + H+ + NADPH + O2 → 9-HETE + H2O + NADP+ | cytosol | 1.14.14.1 | CYP3A43 or CYP2D6 or CYP3A5 or CYP2C18 or CYP2E1 or CYP2J2 or CYP19A1 or CYP1B1 or CYP2C9 or CYP2C8 or CYP1A1 or CYP1A2 or CYP4B1 or CYP2U1 or CYP3A4 or CYP3A7 or CYP2C19 or CYP2S1 or CYP4F11 or CYP4Z1 or CYP4F12 or CYP4X1 or CYP4F8 or CYP2B6 or CYP2F1 or CYP2A13 or CYP2A7 or CYP2A6 or CYP3A7-CYP3A51P | -
MAR00934 | arachidonate + H+ + NADPH + O2 → 10-HETE + H2O + NADP+ | cytosol | 1.14.14.1 | CYP3A43 or CYP2D6 or CYP3A5 or CYP2C18 or CYP2E1 or CYP2J2 or CYP19A1 or CYP1B1 or CYP2C9 or CYP2C8 or CYP1A1 or CYP1A2 or CYP4B1 or CYP2U1 or CYP3A4 or CYP3A7 or CYP2C19 or CYP2S1 or CYP4F11 or CYP4Z1 or CYP4F12 or CYP4X1 or CYP4F8 or CYP2B6 or CYP2F1 or CYP2A13 or CYP2A7 or CYP2A6 or CYP3A7-CYP3A51P | - Closed in the default model.
MAR00935 | arachidonate + H+ + NADPH + O2 → 11-HETE + H2O + NADP+ | cytosol | 1.14.14.1 | CYP3A43 or CYP2D6 or CYP3A5 or CYP2C18 or CYP2E1 or CYP2J2 or CYP19A1 or CYP1B1 or CYP2C9 or CYP2C8 or CYP1A1 or CYP1A2 or CYP4B1 or CYP2U1 or CYP3A4 or CYP3A7 or CYP2C19 or CYP2S1 or CYP4F11 or CYP4Z1 or CYP4F12 or CYP4X1 or CYP4F8 or CYP2B6 or CYP2F1 or CYP2A13 or CYP2A7 or CYP2A6 or CYP3A7-CYP3A51P | -
MAR00936 | arachidonate + H+ + NADPH + O2 → 13-HETE + H2O + NADP+ | cytosol | 1.14.14.1 | CYP3A43 or CYP2D6 or CYP3A5 or CYP2C18 or CYP2E1 or CYP2J2 or CYP19A1 or CYP1B1 or CYP2C9 or CYP2C8 or CYP1A1 or CYP1A2 or CYP4B1 or CYP2U1 or CYP3A4 or CYP3A7 or CYP2C19 or CYP2S1 or CYP4F11 or CYP4Z1 or CYP4F12 or CYP4X1 or CYP4F8 or CYP2B6 or CYP2F1 or CYP2A13 or CYP2A7 or CYP2A6 or CYP3A7-CYP3A51P | -
MAR00937 | arachidonate + H+ + NADPH + O2 → 16(R)-HETE + H2O + NADP+ | cytosol | 1.14.14.1 | CYP3A43 or CYP2D6 or CYP3A5 or CYP2C18 or CYP2E1 or CYP2J2 or CYP19A1 or CYP1B1 or CYP2C9 or CYP2C8 or CYP1A1 or CYP1A2 or CYP4B1 or CYP2U1 or CYP3A4 or CYP3A7 or CYP2C19 or CYP2S1 or CYP4F11 or CYP4Z1 or CYP4F12 or CYP4X1 or CYP4F8 or CYP2B6 or CYP2F1 or CYP2A13 or CYP2A7 or CYP2A6 | -
MAR00938 | arachidonate + H+ + NADPH + O2 → 17-HETE + H2O + NADP+ | cytosol | 1.14.14.1 | CYP3A43 or CYP2D6 or CYP3A5 or CYP2C18 or CYP2E1 or CYP2J2 or CYP19A1 or CYP1B1 or CYP2C9 or CYP2C8 or CYP1A1 or CYP1A2 or CYP4B1 or CYP2U1 or CYP3A4 or CYP3A7 or CYP2C19 or CYP2S1 or CYP4F11 or CYP4Z1 or CYP4F12 or CYP4X1 or CYP4F8 or CYP2B6 or CYP2F1 or CYP2A13 or CYP2A7 or CYP2A6 or CYP3A7-CYP3A51P | -
MAR00939 | arachidonate + H+ + NADPH + O2 → 18-HETE + H2O + NADP+ | cytosol | 1.14.14.1 | CYP3A43 or CYP2D6 or CYP3A5 or CYP2C18 or CYP2E1 or CYP2J2 or CYP19A1 or CYP1B1 or CYP2C9 or CYP2C8 or CYP1A1 or CYP1A2 or CYP4B1 or CYP2U1 or CYP3A4 or CYP3A7 or CYP2C19 or CYP2S1 or CYP4F11 or CYP4Z1 or CYP4F12 or CYP4X1 or CYP4F8 or CYP2B6 or CYP2F1 or CYP2A13 or CYP2A7 or CYP2A6 or CYP3A7-CYP3A51P | -
MAR00940 | arachidonate + H+ + NADPH + O2 → 19(S)-HETE + H2O + NADP+ | cytosol | 1.14.14.1 | CYP3A43 or CYP2D6 or CYP3A5 or CYP2C18 or CYP2E1 or CYP2J2 or CYP19A1 or CYP1B1 or CYP2C9 or CYP2C8 or CYP1A1 or CYP1A2 or CYP4B1 or CYP2U1 or CYP3A4 or CYP3A7 or CYP2C19 or CYP2S1 or CYP4F11 or CYP4Z1 or CYP4F12 or CYP4X1 or CYP4F8 or CYP2B6 or CYP2F1 or CYP2A13 or CYP2A7 or CYP2A6 | -
MAR00941 | arachidonate + H+ + NADPH + O2 → 20-hydroxy-arachidonate + H2O + NADP+ | cytosol | 1.14.15.3 | CYP4A22 or CYP4A11 | - Closed in the default model.
MAR00942 | arachidonate + H+ + NADPH + O2 → 5,6-EET + H2O + NADP+ | cytosol | 1.14.14.1 | CYP3A43 or CYP2D6 or CYP3A5 or CYP2C18 or CYP2E1 or CYP2J2 or CYP19A1 or CYP1B1 or CYP2C9 or CYP2C8 or CYP1A1 or CYP1A2 or CYP4B1 or CYP2U1 or CYP3A4 or CYP3A7 or CYP2C19 or CYP2S1 or CYP4F11 or CYP4Z1 or CYP4F12 or CYP4X1 or CYP4F8 or CYP2B6 or CYP2F1 or CYP2A13 or CYP2A7 or CYP2A6 | - Closed in the default model.
MAR00945 | 5,6-EET + H2O → 5,6-DHET | cytosol | 3.3.2.9, 3.3.2.10 | EPHX2 or EPHX1 | -
MAR00943 | arachidonate + FADH2 + O2 → 5,6-EET + FAD + H2O | cytosol | 1.14.14.1 | CYP3A43 or CYP2D6 or CYP3A5 or CYP2C18 or CYP2E1 or CYP2J2 or CYP19A1 or CYP1B1 or CYP2C9 or CYP2C8 or CYP1A1 or CYP1A2 or CYP4B1 or CYP2U1 or CYP3A4 or CYP3A7 or CYP2C19 or CYP2S1 or CYP4F11 or CYP4Z1 or CYP4F12 or CYP4X1 or CYP4F8 or CYP2B6 or CYP2F1 or CYP2A13 or CYP2A7 or CYP2A6 or CYP3A7-CYP3A51P | 8651708 Closed in the default model.
MAR00944 | arachidonate + FADH2 + O2 → 5,6-EET + FAD + H2O | endoplasmic reticulum | 1.14.14.1 | CYP3A43 or CYP2D6 or CYP3A5 or CYP2C18 or CYP2E1 or CYP2J2 or CYP19A1 or CYP1B1 or CYP2C9 or CYP2C8 or CYP1A1 or CYP1A2 or CYP4B1 or CYP2U1 or CYP3A4 or CYP3A7 or CYP2C19 or CYP2S1 or CYP4F11 or CYP4Z1 or CYP4F12 or CYP4X1 or CYP4F8 or CYP2B6 or CYP2F1 or CYP2A13 or CYP2A7 or CYP2A6 or CYP3A7-CYP3A51P | 8651708
MAR00946 | arachidonate + H+ + NADPH + O2 → 8,9-EET + H2O + NADP+ | cytosol | 1.14.14.1 | CYP3A43 or CYP2D6 or CYP3A5 or CYP2C18 or CYP2E1 or CYP2J2 or CYP19A1 or CYP1B1 or CYP2C9 or CYP2C8 or CYP1A1 or CYP1A2 or CYP4B1 or CYP2U1 or CYP3A4 or CYP3A7 or CYP2C19 or CYP2S1 or CYP4F11 or CYP4Z1 or CYP4F12 or CYP4X1 or CYP4F8 or CYP2B6 or CYP2F1 or CYP2A13 or CYP2A7 or CYP2A6 | - Closed in the default model.
MAR00949 | 8,9-EET + H2O → 8,9-DHET | cytosol | 3.3.2.9, 3.3.2.10 | EPHX2 or EPHX1 | -
MAR00947 | arachidonate + FADH2 + O2 → 8,9-EET + FAD + H2O | cytosol | 1.14.14.1 | CYP3A43 or CYP2D6 or CYP3A5 or CYP2C18 or CYP2E1 or CYP2J2 or CYP19A1 or CYP1B1 or CYP2C9 or CYP2C8 or CYP1A1 or CYP1A2 or CYP4B1 or CYP2U1 or CYP3A4 or CYP3A7 or CYP2C19 or CYP2S1 or CYP4F11 or CYP4Z1 or CYP4F12 or CYP4X1 or CYP4F8 or CYP2B6 or CYP2F1 or CYP2A13 or CYP2A7 or CYP2A6 or CYP3A7-CYP3A51P | 8651708 Closed in the default model.
MAR00948 | arachidonate + FADH2 + O2 → 8,9-EET + FAD + H2O | endoplasmic reticulum | 1.14.14.1 | CYP3A43 or CYP2D6 or CYP3A5 or CYP2C18 or CYP2E1 or CYP2J2 or CYP19A1 or CYP1B1 or CYP2C9 or CYP2C8 or CYP1A1 or CYP1A2 or CYP4B1 or CYP2U1 or CYP3A4 or CYP3A7 or CYP2C19 or CYP2S1 or CYP4F11 or CYP4Z1 or CYP4F12 or CYP4X1 or CYP4F8 or CYP2B6 or CYP2F1 or CYP2A13 or CYP2A7 or CYP2A6 or CYP3A7-CYP3A51P | 8651708
MAR00950 | arachidonate + H+ + NADPH + O2 → 11,12-EET + H2O + NADP+ | cytosol | 1.14.14.1 | CYP3A43 or CYP2D6 or CYP3A5 or CYP2C18 or CYP2E1 or CYP2J2 or CYP19A1 or CYP1B1 or CYP2C9 or CYP2C8 or CYP1A1 or CYP1A2 or CYP4B1 or CYP2U1 or CYP3A4 or CYP3A7 or CYP2C19 or CYP2S1 or CYP4F11 or CYP4Z1 or CYP4F12 or CYP4X1 or CYP4F8 or CYP2B6 or CYP2F1 or CYP2A13 or CYP2A7 or CYP2A6 | - Closed in the default model.
MAR00953 | 11,12-EET + H2O → 11,12-DHET | cytosol | 3.3.2.9, 3.3.2.10 | EPHX2 or EPHX1 | -
MAR01065 | 11,12-EET + ATP + CoA + 2 H2O + NAD+ + O2 → 9,10-epoxy-(6Z,12Z)-octadecadienoic acid + acetyl-CoA + AMP + H2O2 + NADH + PPi | cytosol | 1.1.1.35, 1.3.3.6, 2.3.1.154, 2.3.1.16, 3.1.2.2, 4.2.1.17, 5.1.99.4, 6.2.1.- | ACAA1 or HSD17B10 or HADHA or ACOX3 or ACOT7 or ACOT8 or ACOT2 or ECHS1 or SLC27A1 or HSD17B4 or BAAT or HADHB or HADH or SLC27A2 or SLC27A3 or AASDH or ACOX1 or ACSF2 or SLC27A4 or ACAA2 or ACSF3 or ACOT4 or ACOT1 or AMACR | -
MAR01066 | 9,10-epoxy-(6Z,12Z)-octadecadienoic acid + ATP + CoA + 2 H2O + NAD+ + O2 → 7,8-epoxy-(4Z,10Z)-hexadecadienoic acid + acetyl-CoA + AMP + 2 H+ + H2O2 + NADH + PPi | cytosol | 1.1.1.35, 1.3.3.6, 2.3.1.154, 2.3.1.16, 3.1.2.2, 4.2.1.17, 5.1.99.4, 6.2.1.- | ACAA1 or HSD17B10 or HADHA or ACOX3 or ACOT7 or ACOT8 or ACOT2 or ECHS1 or SLC27A1 or HSD17B4 or BAAT or HADHB or HADH or SLC27A2 or SLC27A3 or AASDH or ACOX1 or ACSF2 or SLC27A4 or ACAA2 or ACSF3 or ACOT4 or ACOT1 or AMACR | -
MAR01067 | 7,8-epoxy-(4Z,10Z)-hexadecadienoic acid + ATP + CoA + 2 H2O + NAD+ + O2 → 5,6-epoxy-(8Z)-tetradecenoic acid + acetyl-CoA + AMP + H2O2 + NADH + PPi | cytosol | 1.1.1.35, 1.3.3.6, 2.3.1.154, 2.3.1.16, 3.1.2.2, 4.2.1.17, 5.1.99.4, 6.2.1.- | ACAA1 or HSD17B10 or HADHA or ACOX3 or ACOT7 or ACOT8 or ACOT2 or ECHS1 or SLC27A1 or HSD17B4 or BAAT or HADHB or HADH or SLC27A2 or SLC27A3 or AASDH or ACOX1 or ACSF2 or SLC27A4 or ACAA2 or ACSF3 or ACOT4 or ACOT1 or AMACR | -
MAR00951 | arachidonate + FADH2 + O2 → 11,12-EET + FAD + H2O | cytosol | 1.14.14.1 | CYP3A43 or CYP2D6 or CYP3A5 or CYP2C18 or CYP2E1 or CYP2J2 or CYP19A1 or CYP1B1 or CYP2C9 or CYP2C8 or CYP1A1 or CYP1A2 or CYP4B1 or CYP2U1 or CYP3A4 or CYP3A7 or CYP2C19 or CYP2S1 or CYP4F11 or CYP4Z1 or CYP4F12 or CYP4X1 or CYP4F8 or CYP2B6 or CYP2F1 or CYP2A13 or CYP2A7 or CYP2A6 or CYP3A7-CYP3A51P | 8651708 Closed in the default model.
MAR00954 | arachidonate + H+ + NADPH + O2 → 14,15-EET + H2O + NADP+ | cytosol | 1.14.14.1 | CYP3A43 or CYP2D6 or CYP3A5 or CYP2C18 or CYP2E1 or CYP2J2 or CYP19A1 or CYP1B1 or CYP2C9 or CYP2C8 or CYP1A1 or CYP1A2 or CYP4B1 or CYP2U1 or CYP3A4 or CYP3A7 or CYP2C19 or CYP2S1 or CYP4F11 or CYP4Z1 or CYP4F12 or CYP4X1 or CYP4F8 or CYP2B6 or CYP2F1 or CYP2A13 or CYP2A7 or CYP2A6 | - Closed in the default model.
MAR00957 | 14,15-EET + H2O → 14,15-DHET | cytosol | 3.3.2.9, 3.3.2.10 | EPHX2 or EPHX1 | -
MAR01068 | 14,15-EET + ATP + CoA + 2 H2O + NAD+ + O2 → 12,13-epoxy-(6Z,9Z)-octadecadienoic acid + acetyl-CoA + AMP + H2O2 + NADH + PPi | cytosol | 1.1.1.35, 1.3.3.6, 2.3.1.154, 2.3.1.16, 3.1.2.2, 4.2.1.17, 5.1.99.4, 6.2.1.- | ACAA1 or HSD17B10 or HADHA or ACOX3 or ACOT7 or ACOT8 or ACOT2 or ECHS1 or SLC27A1 or HSD17B4 or BAAT or HADHB or HADH or SLC27A2 or SLC27A3 or AASDH or ACOX1 or ACSF2 or SLC27A4 or ACAA2 or ACSF3 or ACOT4 or ACOT1 or AMACR | -
MAR01069 | 12,13-epoxy-(6Z,9Z)-octadecadienoic acid + ATP + CoA + 2 H2O + NAD+ + O2 → 10,11-epoxy-(4Z,7Z)-hexadecadienoic acid + acetyl-CoA + AMP + 2 H+ + H2O2 + NADH + PPi | cytosol | 1.1.1.35, 1.3.3.6, 2.3.1.154, 2.3.1.16, 3.1.2.2, 4.2.1.17, 5.1.99.4, 6.2.1.- | ACAA1 or HSD17B10 or HADHA or ACOX3 or ACOT7 or ACOT8 or ACOT2 or ECHS1 or SLC27A1 or HSD17B4 or BAAT or HADHB or HADH or SLC27A2 or SLC27A3 or AASDH or ACOX1 or ACSF2 or SLC27A4 or ACAA2 or ACSF3 or ACOT4 or ACOT1 or AMACR | -
MAR01070 | 10,11-epoxy-(4Z,7Z)-hexadecadienoic acid + ATP + CoA + H+ + 2 H2O + NAD+ + O2 → 8,9-epoxy-(5Z)-tetradecenoic acid + acetyl-CoA + AMP + H2O2 + NADH + PPi | cytosol | 1.1.1.35, 1.3.3.6, 2.3.1.154, 2.3.1.16, 3.1.2.2, 4.2.1.17, 5.1.99.4, 6.2.1.- | ACAA1 or HSD17B10 or HADHA or ACOX3 or ACOT7 or ACOT8 or ACOT2 or ECHS1 or SLC27A1 or HSD17B4 or BAAT or HADHB or HADH or SLC27A2 or SLC27A3 or AASDH or ACOX1 or ACSF2 or SLC27A4 or ACAA2 or ACSF3 or ACOT4 or ACOT1 or AMACR | -
MAR00955 | arachidonate + FADH2 + O2 → 14,15-EET + FAD + H2O | cytosol | 1.14.14.1 | CYP3A43 or CYP2D6 or CYP3A5 or CYP2C18 or CYP2E1 or CYP2J2 or CYP19A1 or CYP1B1 or CYP2C9 or CYP2C8 or CYP1A1 or CYP1A2 or CYP4B1 or CYP2U1 or CYP3A4 or CYP3A7 or CYP2C19 or CYP2S1 or CYP4F11 or CYP4Z1 or CYP4F12 or CYP4X1 or CYP4F8 or CYP2B6 or CYP2F1 or CYP2A13 or CYP2A7 or CYP2A6 or CYP3A7-CYP3A51P | 8651708 Closed in the default model.
MAR00956 | arachidonate + FADH2 + O2 → 14,15-EET + FAD + H2O | endoplasmic reticulum | 1.14.14.1 | CYP3A43 or CYP2D6 or CYP3A5 or CYP2C18 or CYP2E1 or CYP2J2 or CYP19A1 or CYP1B1 or CYP2C9 or CYP2C8 or CYP1A1 or CYP1A2 or CYP4B1 or CYP2U1 or CYP3A4 or CYP3A7 or CYP2C19 or CYP2S1 or CYP4F11 or CYP4Z1 or CYP4F12 or CYP4X1 or CYP4F8 or CYP2B6 or CYP2F1 or CYP2A13 or CYP2A7 or CYP2A6 or CYP3A7-CYP3A51P | 8651708
MAR00958 | arachidonate + O2 → 5(S)-HPETE | cytosol | 1.13.11.34 | ALOX5 | 3118366, 3164719, 3006030 Closed in the default model.
MAR00959 | 5(S)-HPETE → H2O + leukotriene A4 | cytosol | 1.13.11.34 | ALOX5 | 3164719, 3118366, 3006030 Closed in the default model.
MAR00960 | 5(S)-HPETE + 2 GSH → 5(S)-HETE + GSSG + H2O | cytosol | 1.11.1.9 | GPX7 or PRDX6 or GPX8 or GPX4 or GPX2 or GPX6 or GPX3 or GPX5 or GPX1 | - Closed in the default model.
MAR00961 | 5(S)-HETE + 2 H+ + O2 → H2O + leukotriene B4 | cytosol | 1.13.11.31 | ALOX12 | 1326548, 7929234 Closed in the default model.
Carbonyl Reductase (NADPH) | leukotriene B4 + NADP+ ⇌ 5-oxo-12-HETE + H+ + NADPH | cytosol | 1.1.1.184 | CBR1 or CBR3 | 1326548, 7929234
MAR00979 | 5-oxo-12-HETE ⇌ 5-oxo-6-trans-LTB4 | cytosol | - | - | 1326548, 7929234
Leukotriene-B4 20-Monooxygenase | H+ + leukotriene B4 + NADPH + O2 → 5,12,20-TriHETE + H2O + NADP+ | cytosol | 1.14.13.30 | - | 10224163, 2377602, 9837935
MAR00969 | 5(S)-HETE + H+ + NADPH + O2 → 20-hydroxy-5S-HETE + H2O + NADP+ | cytosol | 1.14.13.30 | CYP4F11 or CYP4F22 or CYP4F2 or CYP4F8 or CYP4F3 | 7929234, 1326548
MAR00971 | 5(S)-HETE + 2 H+ + O2 → 5,15-DiHETE + H2O | cytosol | 1.13.11.34 | ALOX5 | 1326548, 7929234
MAR00973 | 5(S)-HETE + NADP+ → 5-oxo-ETE + H+ + NADPH | cytosol | 1.1.1.184 | DHRS4 or CBR1 or CBR3 | 1326548, 7929234 Closed in the default model.
MAR00976 | 5-oxo-ETE + 2 H+ + O2 → 5-oxo-12-HETE + H2O | cytosol | 1.13.11.31 | ALOX12 | 7929234, 1326548 Closed in the default model.
Arachidonate 12-Lipoxygenase | 2 5-oxo-ETE + O2 → 2 5-oxo-12-HETE | cytosol | 1.13.11.31 | ALOX12 | 1326548, 7929234 Closed in the default model.
MAR00963 | 5(S)-HPETE + 2 GSH → 5(S)-HETE + GSSG + H2O | mitochondria | 1.11.1.9 | GPX7 or PRDX6 or GPX8 or GPX4 or GPX2 or GPX6 or GPX3 or GPX5 or GPX1 | -
MAR00964 | 5(S)-HETE + 2 H+ + O2 → H2O + leukotriene B4 | mitochondria | 1.13.11.31 | ALOX12 | 1326548, 7929234
Carbonyl Reductase (NADPH) | leukotriene B4 + NADP+ → H+ + NADPH + 5-oxo-12-HETE | mitochondria | 1.1.1.184 | DHRS4 | 1326548, 7929234 Closed in the default model.
Carbonyl Reductase (NADPH) | 5(S)-HETE + NADP+ → H+ + NADPH + 5-oxo-ETE | mitochondria | 1.1.1.184 | DHRS4 | 1326548, 7929234 Closed in the default model.
Arachidonate 12-Lipoxygenase | O2 + 2 5-oxo-ETE → 2 5-oxo-12-HETE | mitochondria | 1.13.11.31 | - | 1326548, 7929234 Closed in the default model.
MAR00967 | 5(S)-HETE + 2 H+ + O2 → H2O + leukotriene B4 | endoplasmic reticulum | 1.13.11.31 | ALOX12 | 1326548, 7929234 Closed in the default model.
MAR00980 | 5,12-DiHETE + NADP+ → 5-oxo-12-HETE + H+ + NADPH | cytosol | 1.1.1.184 | DHRS4 or CBR1 or CBR3 | 7929234, 1326548 Closed in the default model.
MAR00981 | 5,12-DiHETE + H+ + NADPH + O2 → 5,12,20-TriHETE + H2O + NADP+ | cytosol | 1.14.13.30 | CYP4F11 or CYP4F22 or CYP4F2 or CYP4F8 or CYP4F3 | 9837935, 2377602, 10224163 Closed in the default model.
MAR00983 | arachidonate + O2 → 15(S)-HPETE | cytosol | 1.13.11.33 | ALOX15 or ALOX15B | - Closed in the default model.
MAR00991 | 15(S)-HPETE ⇌ 15H-11,12-EETA | cytosol | 1.14.14.1 | CYP3A43 or CYP2D6 or CYP3A5 or CYP2C18 or CYP2E1 or CYP2J2 or CYP19A1 or CYP1B1 or CYP2C9 or CYP2C8 or CYP1A1 or CYP1A2 or CYP4B1 or CYP2U1 or CYP3A4 or CYP3A7 or CYP2C19 or CYP2S1 or CYP4F11 or CYP4Z1 or CYP4F12 or CYP4X1 or CYP4F8 or CYP2B6 or CYP2F1 or CYP2A13 or CYP2A7 or CYP2A6 | -
MAR00992 | 11,12,15-THETA ⇌ 15H-11,12-EETA + H2O | cytosol | 1.14.14.1 | CYP3A43 or CYP2D6 or CYP3A5 or CYP2C18 or CYP2E1 or CYP2J2 or CYP19A1 or CYP1B1 or CYP2C9 or CYP2C8 or CYP1A1 or CYP1A2 or CYP4B1 or CYP2U1 or CYP3A4 or CYP3A7 or CYP2C19 or CYP2S1 or CYP4F11 or CYP4Z1 or CYP4F12 or CYP4X1 or CYP4F8 or CYP2B6 or CYP2F1 or CYP2A13 or CYP2A7 or CYP2A6 | -
MAR00993 | 11h-14,15-EETA ⇌ 15(S)-HPETE | cytosol | 1.14.14.1 | CYP3A43 or CYP2D6 or CYP3A5 or CYP2C18 or CYP2E1 or CYP2J2 or CYP19A1 or CYP1B1 or CYP2C9 or CYP2C8 or CYP1A1 or CYP1A2 or CYP4B1 or CYP2U1 or CYP3A4 or CYP3A7 or CYP2C19 or CYP2S1 or CYP4F11 or CYP4Z1 or CYP4F12 or CYP4X1 or CYP4F8 or CYP2B6 or CYP2F1 or CYP2A13 or CYP2A7 or CYP2A6 | -
MAR01010 | 14,15-DiHETE ⇌ 15(S)-HPETE | cytosol | 1.13.11.31 | ALOX12 | 10224163
MAR01015 | 15(S)-HPETE + O2 → 5,6-epoxytetraene + H2O2 | cytosol | 1.13.11.34 | ALOX5 | 9870464, 11323741 Closed in the default model.
MAR01020 | 5,6-epoxytetraene + H2O → lipoxin B4 | cytosol | 3.3.2.9, 3.3.2.10 | EPHX2 or EPHX1 | 11323741, 9870464 Closed in the default model.
MAR01025 | 5,6-epoxytetraene + H2O ⇌ lipoxin A4 | cytosol | 3.3.2.9, 3.3.2.10 | EPHX2 or EPHX1 | 9870464, 11323741
MAR00985 | arachidonate + O2 → 15(S)-HPETE | nucleus | 1.13.11.33 | ALOX15 or ALOX15B | - Closed in the default model.
MAR01016 | 15(S)-HPETE + O2 → 5,6-epoxytetraene + H2O2 | nucleus | 1.13.11.34 | ALOX5 | 9870464, 11323741 Closed in the default model.
MAR01021 | 5,6-epoxytetraene + H2O → lipoxin B4 | nucleus | 3.3.2.9, 3.3.2.10 | EPHX2 or EPHX1 | 11323741, 9870464 Closed in the default model.
MAR01026 | 5,6-epoxytetraene + H2O ⇌ lipoxin A4 | nucleus | 3.3.2.9, 3.3.2.10 | EPHX2 or EPHX1 | 9870464, 11323741
MAR00986 | arachidonate + O2 → 15(S)-HPETE | endoplasmic reticulum | 1.13.11.33 | ALOX15 or ALOX15B | -
MAR01017 | 15(S)-HPETE + O2 → 5,6-epoxytetraene + H2O2 | endoplasmic reticulum | 1.13.11.34 | ALOX5 | 9870464, 11323741
MAR01022 | 5,6-epoxytetraene + H2O ⇌ lipoxin B4 | endoplasmic reticulum | 3.3.2.9, 3.3.2.10 | EPHX2 or EPHX1 | 11323741, 9870464
MAR01027 | 5,6-epoxytetraene + H2O ⇌ lipoxin A4 | endoplasmic reticulum | 3.3.2.9, 3.3.2.10 | EPHX2 or EPHX1 | 9870464, 11323741
MAR00994 | 11,14,15-THETA ⇌ 11h-14,15-EETA + H2O | cytosol | 1.14.14.1 | CYP3A43 or CYP2D6 or CYP3A5 or CYP2C18 or CYP2E1 or CYP2J2 or CYP19A1 or CYP1B1 or CYP2C9 or CYP2C8 or CYP1A1 or CYP1A2 or CYP4B1 or CYP2U1 or CYP3A4 or CYP3A7 or CYP2C19 or CYP2S1 or CYP4F11 or CYP4Z1 or CYP4F12 or CYP4X1 or CYP4F8 or CYP2B6 or CYP2F1 or CYP2A13 or CYP2A7 or CYP2A6 | -
MAR00995 | arachidonate + H+ + NADPH + O2 → 15(R)-HETE + H2O + NADP+ | cytosol | 1.14.99.1 | PTGS2 or PTGS1 | -
MAR00998 | 15(R)-HETE + O2 → (5S,6S)-epoxy-(15R)-hydroxy-ETE + H2O | cytosol | 1.13.11.34 | ALOX5 | 11323741, 11323741, 9870464
MAR01002 | (5S,6S)-epoxy-(15R)-hydroxy-ETE + H2O ⇌ 15-epi-lipoxin A4 | cytosol | 3.3.2.9, 3.3.2.10 | EPHX2 or EPHX1 | 11323741, 9870464, 11323741
MAR01006 | (5S,6S)-epoxy-(15R)-hydroxy-ETE + H2O ⇌ 15-epi-lipoxin B4 | cytosol | 3.3.2.9, 3.3.2.10 | EPHX2 or EPHX1 | 11323741, 11323741, 9870464
MAR00997 | arachidonate + H+ + NADPH + O2 → 15(R)-HETE + H2O + NADP+ | endoplasmic reticulum | 1.14.99.1 | PTGS2 or PTGS1 | -
MAR01000 | 15(R)-HETE + O2 → (5S,6S)-epoxy-(15R)-hydroxy-ETE + H2O | endoplasmic reticulum | 1.13.11.34 | ALOX5 | 11323741, 11323741, 9870464
MAR01004 | (5S,6S)-epoxy-(15R)-hydroxy-ETE + H2O ⇌ 15-epi-lipoxin A4 | endoplasmic reticulum | 3.3.2.9, 3.3.2.10 | EPHX2 or EPHX1 | 11323741, 9870464, 11323741
MAR01008 | (5S,6S)-epoxy-(15R)-hydroxy-ETE + H2O ⇌ 15-epi-lipoxin B4 | endoplasmic reticulum | 3.3.2.9, 3.3.2.10 | EPHX2 or EPHX1 | 11323741, 11323741, 9870464
MAR01011 | 14,15-DiHETE → 15(S)-HPETE | nucleus | 1.13.11.31 | ALOX12 | 10224163 Closed in the default model.
MAR01013 | 14,15-DiHETE + 2 H+ + O2 → H2O + lipoxin B4 | cytosol | 1.13.11.34 | ALOX5 | 9870464, 11323741 Closed in the default model.
MAR01014 | 14,15-DiHETE + 2 H+ + O2 → H2O + lipoxin B4 | nucleus | 1.13.11.34 | ALOX5 | 9870464, 11323741 Closed in the default model.
MAR01029 | arachidonate + O2 → 12(S)-HPETE | cytosol | 1.13.11.31 | ALOX12 | - Closed in the default model.
MAR01037 | 12(S)-HPETE + 2 GSH → 12(S)-HETE + GSSG + H2O | cytosol | 1.13.11.31 | ALOX12 | -
MAR01040 | 12(S)-HETE + NADP+ → 12-oxoETE + H+ + NADPH | cytosol | - | - | -
MAR01071 | 12(S)-HETE + H+ + NADPH + O2 → 12,20-diHETE + H2O + NADP+ | cytosol | 1.14.13.30 | CYP4F11 or CYP4F22 or CYP4F2 or CYP4F8 or CYP4F3 | 3040745
MAR01073 | 12(S)-HETE + 2 H+ + O2 → 11,12-dihydroxy-(5E,7E,9E,14Z)-eicosatetraenoate + H2O | cytosol | 1.13.11.31 | ALOX12 | -
MAR01074 | 12(S)-HETE + H+ + NADH ⇌ 12-hetre + NAD+ | cytosol | 1.3.1.- | PTGR1 or HSD17B12 or TECRL | -
MAR01075 | 12(S)-HETE + 2 H+ + O2 → H2O + leukotriene B4 | cytosol | 1.13.11.34 | ALOX5 | 9837935, 2377602, 10224163 Closed in the default model.
MAR01041 | 12(S)-HPETE ⇌ hepoxilin B3 | cytosol | 5.4.4.- | - | -
MAR01042 | H2O + hepoxilin B3 ⇌ trioxilin B3 | cytosol | - | - | -
MAR01043 | 12(S)-HPETE ⇌ hepoxilin A3 | cytosol | 1.11.1.9 | GPX7 or PRDX6 or GPX8 or GPX4 or GPX2 or GPX6 or GPX3 or GPX5 or GPX1 | 9837935, 3942774, 2377602, 10224163
MAR01050 | GSH + hepoxilin A3 ⇌ hepoxilin A3-c | cytosol | 2.5.1.18 | MGST1 or GSTO2 or GSTP1 or MGST2 or GSTT2 or GSTZ1 or GSTT2B or GSTM1 or GSTM5 or GSTM3 or MGST3 or PTGES or GSTO1 or HPGDS or GSTM4 or GSTA4 or GSTA3 or GSTA5 or GSTK1 or GSTM2 or GSTA1 or GSTA2 | 9755286
MAR01055 | H2O + hepoxilin A3 ⇌ trioxilin A3 | cytosol | 3.3.2.9, 3.3.2.10 | EPHX2 or EPHX1 | 3942774
MAR01059 | H+ + hepoxilin A3 + NADPH + O2 → 20-OH-hepoxilin A3 + H2O + NADP+ | cytosol | 1.14.13.30 | CYP4F11 or CYP4F22 or CYP4F2 or CYP4F8 or CYP4F3 | 9837935, 2377602, 10224163
MAR01030 | arachidonate + O2 → 12(S)-HPETE | extracellular | 1.13.11.31 | ALOX12 | - Closed in the default model.
MAR01045 | 12(S)-HPETE ⇌ hepoxilin A3 | extracellular | 1.11.1.9 | GPX7 or PRDX6 or GPX8 or GPX4 or GPX2 or GPX6 or GPX3 or GPX5 or GPX1 | 9837935, 3942774, 2377602, 10224163
MAR01033 | arachidonate + O2 → 12(S)-HPETE | endoplasmic reticulum | 1.13.11.31 | ALOX12 | -
MAR01039 | 12(S)-HPETE + 2 GSH → 12(S)-HETE + GSSG + H2O | endoplasmic reticulum | 1.13.11.31 | ALOX12 | -
MAR01072 | 12(S)-HETE + H+ + NADPH + O2 → 12,20-diHETE + H2O + NADP+ | endoplasmic reticulum | 1.14.13.30 | CYP4F11 or CYP4F22 or CYP4F2 or CYP4F8 or CYP4F3 | 3040745
MAR01077 | 12(S)-HETE + 2 H+ + O2 → H2O + leukotriene B4 | endoplasmic reticulum | 1.13.11.34 | ALOX5 | 9837935, 2377602, 10224163 Closed in the default model.
MAR01049 | 12(S)-HPETE ⇌ hepoxilin A3 | endoplasmic reticulum | 1.11.1.9 | GPX7 or PRDX6 or GPX8 or GPX4 or GPX2 or GPX6 or GPX3 or GPX5 or GPX1 | 9837935, 3942774, 2377602, 10224163
MAR01057 | H2O + hepoxilin A3 ⇌ trioxilin A3 | endoplasmic reticulum | 3.3.2.9, 3.3.2.10 | EPHX2 or EPHX1 | 3942774
MAR01061 | H+ + hepoxilin A3 + NADPH + O2 → 20-OH-hepoxilin A3 + H2O + NADP+ | endoplasmic reticulum | 1.14.13.30 | CYP4F11 or CYP4F22 or CYP4F2 or CYP4F8 or CYP4F3 | 9837935, 2377602, 10224163
MAR01062 | arachidonate + O2 → 8(S)-HPETE | cytosol | 1.13.11.31 | ALOX12 | -
MAR01063 | 8(S)-HPETE + 2 GSH → 8(S)-HETE + GSSG + H2O | cytosol | 1.13.11.31 | ALOX12 | -
MAR01064 | arachidonate + O2 → (11R)-HPETE | cytosol | 1.13.11.31 | ALOX12 | -
MAR03015 | arachidonyl-CoA + H2O → arachidonate + CoA + H+ | peroxisome | 3.1.2.2, 3.1.2.22 | ACOT7 or ACOT2 or PPT1 or BAAT or ACOT4 or ACOT1 or ACOT6 or PPT2 or EGFL8 | 10092594, 6151837 Closed in the default model.
MAR00987 | arachidonate + O2 → 15(S)-HPETE | peroxisome | 1.13.11.33 | ALOX15 or ALOX15B | -
MAR01018 | 15(S)-HPETE + O2 → 5,6-epoxytetraene + H2O2 | peroxisome | 1.13.11.34 | ALOX5 | 9870464, 11323741
MAR01023 | 5,6-epoxytetraene + H2O ⇌ lipoxin B4 | peroxisome | 3.3.2.9, 3.3.2.10 | EPHX2 or EPHX1 | 11323741, 9870464
MAR01028 | 5,6-epoxytetraene + H2O ⇌ lipoxin A4 | peroxisome | 3.3.2.9, 3.3.2.10 | EPHX2 or EPHX1 | 9870464, 11323741
MAR00996 | arachidonate + H+ + NADPH + O2 → 15(R)-HETE + H2O + NADP+ | peroxisome | 1.14.99.1 | PTGS2 or PTGS1 | -
MAR00999 | 15(R)-HETE + O2 → (5S,6S)-epoxy-(15R)-hydroxy-ETE + H2O | peroxisome | 1.13.11.34 | ALOX5 | 11323741, 11323741, 9870464
MAR01003 | (5S,6S)-epoxy-(15R)-hydroxy-ETE + H2O ⇌ 15-epi-lipoxin A4 | peroxisome | 3.3.2.9, 3.3.2.10 | EPHX2 or EPHX1 | 11323741, 9870464, 11323741
MAR01007 | (5S,6S)-epoxy-(15R)-hydroxy-ETE + H2O ⇌ 15-epi-lipoxin B4 | peroxisome | 3.3.2.9, 3.3.2.10 | EPHX2 or EPHX1 | 11323741, 11323741, 9870464
MAR01034 | arachidonate + O2 → 12(S)-HPETE | peroxisome | 1.13.11.31 | ALOX12 | -
MAR01048 | 12(S)-HPETE ⇌ hepoxilin A3 | peroxisome | 1.11.1.9 | GPX7 or PRDX6 or GPX8 or GPX4 or GPX2 or GPX6 or GPX3 or GPX5 or GPX1 | 9837935, 3942774, 2377602, 10224163
MAR01054 | GSH + hepoxilin A3 ⇌ hepoxilin A3-c | peroxisome | 2.5.1.18 | MGST1 or GSTO2 or GSTP1 or MGST2 or GSTT2 or GSTZ1 or GSTT2B or GSTM1 or GSTM5 or GSTM3 or MGST3 or PTGES or GSTO1 or HPGDS or GSTM4 or GSTA4 or GSTA3 or GSTA5 or GSTK1 or GSTM2 or GSTA1 or GSTA2 | 9755286
MAR01058 | H2O + hepoxilin A3 ⇌ trioxilin A3 | peroxisome | 3.3.2.9, 3.3.2.10 | EPHX2 or EPHX1 | 3942774

Subsystem: Arachidonic acid metabolism